thiamine salvage IV (yeast) in Dyadobacter sp. SG02
Subsystem of Dyadobacter_sp_SG02 (AuReMe/HoloInteract), a genome-scale metabolic model of Dyadobacter sp. SG02. It holds 6 reactions and 7 genes.

reaction | equation | compartment | EC | gene rule | PMID
thiamine diphosphokinase | thiamine + ATP -> H+ + thiamine diphosphate + AMP | cytosol | - | BMW93_RS19810 | -
thiaminase | H2O + thiamine -> H+ + 5-(2-hydroxyethyl)-4-methylthiazole + 4-amino-2-methyl-5-pyrimidinemethanol | cytosol | - | BMW93_RS03255 | -
bifunctional hydroxymethylpyrimidine kinase/phosphomethylpyrimidine kinase | ATP + 4-amino-2-methyl-5-pyrimidinemethanol -> H+ + ADP + 4-amino-2-methyl-5-(phosphooxymethyl)pyrimidine | cytosol | - | BMW93_RS03260 | -
bifunctional hydroxymethylpyrimidine kinase/phosphomethylpyrimidine kinase | 4-amino-2-methyl-5-(phosphooxymethyl)pyrimidine + ATP -> 4-amino-2-methyl-5-(diphosphooxymethyl)pyrimidine + ADP | cytosol | - | BMW93_RS03260 | -
secondary thiamine-phosphate synthase enzyme YjbQ | 4-methyl-5-(2-phosphooxyethyl)thiazole + 4-amino-2-methyl-5-(diphosphooxymethyl)pyrimidine + H+ -> thiamine phosphate + diphosphate | cytosol | - | (BMW93_RS03265) or (BMW93_RS16700) or (BMW93_RS13655) | -
hydroxyethylthiazole kinase | ATP + 5-(2-hydroxyethyl)-4-methylthiazole -> H+ + ADP + 4-methyl-5-(2-phosphooxyethyl)thiazole | cytosol | - | BMW93_RS03270 | -